One subsystem of genome-scale metabolic model for Pseudomonas aeruginosa PAO1 (medeirosfilho1/Integration-paeruginosa), a genome-scale metabolic model of Pseudomonas aeruginosa PAO1: 99 reactions and 16 genes (part 2 of 2).

53. 2-Acyl-sn-glycero-3-phosphocholine (n-C18:0) import via facilitated diffusion (periplasm to cytoplasm)
   2-Acyl-sn-glycero-3-phosphocholine octadecanoyl [periplasm] -> 2-Acyl-sn-glycero-3-phosphocholine octadecanoyl [cytosol]
   Genes: PA3267
   Note: PROTEIN_ASSOCIATION: PA3267
PROTEIN_CLASS: 2.A.1.42
SOURCE: Curation
DGR: null
DGR_ERROR: null
KEGG: null
METACYC: null
BIGG: null
IMO1056: null
KEGG_PATHWAY: null
METACYC_PATHWAY: null
MODELSEED_PATHWAY: null
REFERENCES: null

54. 2-Acyl-sn-glycero-3-phosphocholine (n-C12:0) import via facilitated diffusion (periplasm to cytoplasm)
   2-Acyl-sn-glycero-3-phosphocholine dodecanoyl [periplasm] -> 2-Acyl-sn-glycero-3-phosphocholine dodecanoyl [cytosol]
   Genes: PA3267
   Note: PROTEIN_ASSOCIATION: PA3267
PROTEIN_CLASS: 2.A.1.42
SOURCE: Curation
DGR: null
DGR_ERROR: null
KEGG: null
METACYC: null
BIGG: null
IMO1056: null
KEGG_PATHWAY: null
METACYC_PATHWAY: null
MODELSEED_PATHWAY: null
REFERENCES: null

55. 2-Acyl-sn-glycero-3-phosphocholine (n-C14:0) import via facilitated diffusion (periplasm to cytoplasm)
   2-Acyl-sn-glycero-3-phosphocholine tetradecanoyl [periplasm] -> 2-Acyl-sn-glycero-3-phosphocholine tetradecanoyl [cytosol]
   Genes: PA3267
   Note: PROTEIN_ASSOCIATION: PA3267
PROTEIN_CLASS: 2.A.1.42
SOURCE: Curation
DGR: null
DGR_ERROR: null
KEGG: null
METACYC: null
BIGG: null
IMO1056: null
KEGG_PATHWAY: null
METACYC_PATHWAY: null
MODELSEED_PATHWAY: null
REFERENCES: null

56. 2-Acyl-sn-glycero-3-phosphocholine (n-C16:0) import via facilitated diffusion (periplasm to cytoplasm)
   2-Acyl-sn-glycero-3-phosphocholine hexadecanoyl [periplasm] -> 2-Acyl-sn-glycero-3-phosphocholine hexadecanoyl [cytosol]
   Genes: PA3267
   Note: PROTEIN_ASSOCIATION: PA3267
PROTEIN_CLASS: 2.A.1.42
SOURCE: Curation
DGR: null
DGR_ERROR: null
KEGG: null
METACYC: null
BIGG: null
IMO1056: null
KEGG_PATHWAY: null
METACYC_PATHWAY: null
MODELSEED_PATHWAY: null
REFERENCES: null

57. 2-Acyl-sn-glycero-3-phosphocholine (n-C14:1) import via facilitated diffusion (periplasm to cytoplasm)
   2-Acyl-sn-glycero-3-phosphocholine tetradec-7-enoyl [periplasm] -> 2-Acyl-sn-glycero-3-phosphocholine tetradec-7-enoyl [cytosol]
   Genes: PA3267
   Note: PROTEIN_ASSOCIATION: PA3267
PROTEIN_CLASS: 2.A.1.42
SOURCE: Curation
DGR: null
DGR_ERROR: null
KEGG: null
METACYC: null
BIGG: null
IMO1056: null
KEGG_PATHWAY: null
METACYC_PATHWAY: null
MODELSEED_PATHWAY: null
REFERENCES: null

58. 2-Acyl-sn-glycero-3-phosphocholine (n-C16:1) import via facilitated diffusion (periplasm to cytoplasm)
   2-Acyl-sn-glycero-3-phosphocholine hexadec-9-enoyl [periplasm] -> 2-Acyl-sn-glycero-3-phosphocholine hexadec-9-enoyl [cytosol]
   Genes: PA3267
   Note: PROTEIN_ASSOCIATION: PA3267
PROTEIN_CLASS: 2.A.1.42
SOURCE: Curation
DGR: null
DGR_ERROR: null
KEGG: null
METACYC: null
BIGG: null
IMO1056: null
KEGG_PATHWAY: null
METACYC_PATHWAY: null
MODELSEED_PATHWAY: null
REFERENCES: null

59. 2-Acyl-sn-glycero-3-phosphocholine (n-C18:1) import via facilitated diffusion (periplasm to cytoplasm)
   2-Acyl-sn-glycero-3-phosphocholine octadec-11-enoyl [periplasm] -> 2-Acyl-sn-glycero-3-phosphocholine octadec-11-enoyl [cytosol]
   Genes: PA3267
   Note: PROTEIN_ASSOCIATION: PA3267
PROTEIN_CLASS: 2.A.1.42
SOURCE: Curation
DGR: null
DGR_ERROR: null
KEGG: null
METACYC: null
BIGG: null
IMO1056: null
KEGG_PATHWAY: null
METACYC_PATHWAY: null
MODELSEED_PATHWAY: null
REFERENCES: null

60. Methanethiol transport via diffusion (periplasm to cytoplasm, reversible)
   MTTL [periplasm] <-> MTTL [cytosol]
   Genes: null
   Note: PROTEIN_ASSOCIATION: null
PROTEIN_CLASS: null
SOURCE: Curation
DGR: null
DGR_ERROR: null
KEGG: null
METACYC: null
BIGG: null
IMO1056: null
KEGG_PATHWAY: null
METACYC_PATHWAY: null
MODELSEED_PATHWAY: null
REFERENCES: null

61. 1,2 Diacylglycerol transport via flipping (periplasm to cytoplasm, iso-C17:0)
   1,2-Diisoheptadecanoyl-sn-glycerol [periplasm] -> 1,2-Diisoheptadecanoyl-sn-glycerol [cytosol]
   Genes: null
   Note: PROTEIN_ASSOCIATION: null
PROTEIN_CLASS: null
SOURCE: Curation
DGR: null
DGR_ERROR: null
KEGG: null
METACYC: null
BIGG: null
IMO1056: null
KEGG_PATHWAY: null
METACYC_PATHWAY: null
MODELSEED_PATHWAY: null
REFERENCES: null

62. 2-Acyl-sn-glycero-3-phosphate (iso-C17:0) import via facilitated diffusion (periplasm to cytoplasm)
   2-15-Methylhexadecanoyl-sn-glycerol 3-phosphate [periplasm] -> 2-15-Methylhexadecanoyl-sn-glycerol 3-phosphate [cytosol]
   Genes: PA3267
   Note: PROTEIN_ASSOCIATION: PA3267
PROTEIN_CLASS: 2.A.1.42
SOURCE: Curation
DGR: null
DGR_ERROR: null
KEGG: null
METACYC: null
BIGG: null
IMO1056: null
KEGG_PATHWAY: null
METACYC_PATHWAY: null
MODELSEED_PATHWAY: null
REFERENCES: null

63. 2-Acyl-sn-glycero-3-phosphocholine (iso-C17:0) import via facilitated diffusion (periplasm to cytoplasm)
   2-Acyl-sn-glycero-3-phosphocholine 15-Methylhexadecanoyl [periplasm] -> 2-Acyl-sn-glycero-3-phosphocholine 15-Methylhexadecanoyl [cytosol]
   Genes: PA3267
   Note: PROTEIN_ASSOCIATION: PA3267
PROTEIN_CLASS: 2.A.1.42
SOURCE: Curation
DGR: null
DGR_ERROR: null
KEGG: null
METACYC: null
BIGG: null
IMO1056: null
KEGG_PATHWAY: null
METACYC_PATHWAY: null
MODELSEED_PATHWAY: null
REFERENCES: null

64. 2-Acyl-sn-glycero-3-phosphoethanolamine (iso-C17:0) import via facilitated diffusion (periplasm to cytoplasm)
   2-15-Methylhexadecanoyl-sn-glycero-3-phosphoethanolamine [periplasm] -> 2-15-Methylhexadecanoyl-sn-glycero-3-phosphoethanolamine [cytosol]
   Genes: PA3267
   Note: PROTEIN_ASSOCIATION: PA3267
PROTEIN_CLASS: 2.A.1.42
SOURCE: Curation
DGR: null
DGR_ERROR: null
KEGG: null
METACYC: null
BIGG: null
IMO1056: null
KEGG_PATHWAY: null
METACYC_PATHWAY: null
MODELSEED_PATHWAY: null
REFERENCES: null

65. 2-Acyl-sn-glycero-3-phosphoglycerol (iso-C17:0) import via facilitated diffusion (periplasm to cytoplasm)
   2-Acyl-sn-glycero-3-phosphoglycerol 15-Methylhexadecanoyl [periplasm] -> 2-Acyl-sn-glycero-3-phosphoglycerol 15-Methylhexadecanoyl [cytosol]
   Genes: PA3267
   Note: PROTEIN_ASSOCIATION: PA3267
PROTEIN_CLASS: 2.A.1.42
SOURCE: Curation
DGR: null
DGR_ERROR: null
KEGG: null
METACYC: null
BIGG: null
IMO1056: null
KEGG_PATHWAY: null
METACYC_PATHWAY: null
MODELSEED_PATHWAY: null
REFERENCES: null

66. 1,2 Diacylglycerol transport via flipping (periplasm to cytoplasm, iso-n14:0)
   1,2-Diisotetradecanoyl-sn-glycerol [periplasm] -> 1,2-Diisotetradecanoyl-sn-glycerol [cytosol]
   Genes: null
   Note: PROTEIN_ASSOCIATION: null
PROTEIN_CLASS: null
SOURCE: Curation
DGR: null
DGR_ERROR: null
KEGG: null
METACYC: null
BIGG: null
IMO1056: null
KEGG_PATHWAY: null
METACYC_PATHWAY: null
MODELSEED_PATHWAY: null
REFERENCES: null

67. 2-Acyl-sn-glycero-3-phosphate (iso-n14:0) import via facilitated diffusion (periplasm to cytoplasm)
   2-12-Methyltridecanoyl-sn-glycerol 3-phosphate [periplasm] -> 2-12-Methyltridecanoyl-sn-glycerol 3-phosphate [cytosol]
   Genes: PA3267
   Note: PROTEIN_ASSOCIATION: PA3267
PROTEIN_CLASS: 2.A.1.42
SOURCE: Curation
DGR: null
DGR_ERROR: null
KEGG: null
METACYC: null
BIGG: null
IMO1056: null
KEGG_PATHWAY: null
METACYC_PATHWAY: null
MODELSEED_PATHWAY: null
REFERENCES: null

68. 2-Acyl-sn-glycero-3-phosphoethanolamine (iso-n14:0) import via facilitated diffusion (periplasm to cytoplasm)
   2-12-Methyltridecanoyl-sn-glycero-3-phosphoethanolamine [periplasm] -> 2-12-Methyltridecanoyl-sn-glycero-3-phosphoethanolamine [cytosol]
   Genes: PA3267
   Note: PROTEIN_ASSOCIATION: PA3267
PROTEIN_CLASS: 2.A.1.42
SOURCE: Curation
DGR: null
DGR_ERROR: null
KEGG: null
METACYC: null
BIGG: null
IMO1056: null
KEGG_PATHWAY: null
METACYC_PATHWAY: null
MODELSEED_PATHWAY: null
REFERENCES: null

69. 2-Acyl-sn-glycero-3-phosphoglycerol (iso-n14:0) import via facilitated diffusion (periplasm to cytoplasm)
   2-Acyl-sn-glycero-3-phosphoglycerol 12-Methyltridecanoyl [periplasm] -> 2-Acyl-sn-glycero-3-phosphoglycerol 12-Methyltridecanoyl [cytosol]
   Genes: PA3267
   Note: PROTEIN_ASSOCIATION: PA3267
PROTEIN_CLASS: 2.A.1.42
SOURCE: Curation
DGR: null
DGR_ERROR: null
KEGG: null
METACYC: null
BIGG: null
IMO1056: null
KEGG_PATHWAY: null
METACYC_PATHWAY: null
MODELSEED_PATHWAY: null
REFERENCES: null

70. 2-Acyl-sn-glycero-3-phosphocholine (iso-n14:0) import via facilitated diffusion (periplasm to cytoplasm)
   2-Acyl-sn-glycero-3-phosphocholine 12-Methyltridecanoyl [periplasm] -> 2-Acyl-sn-glycero-3-phosphocholine 12-Methyltridecanoyl [cytosol]
   Genes: PA3267
   Note: PROTEIN_ASSOCIATION: PA3267
PROTEIN_CLASS: 2.A.1.42
SOURCE: Curation
DGR: null
DGR_ERROR: null
KEGG: null
METACYC: null
BIGG: null
IMO1056: null
KEGG_PATHWAY: null
METACYC_PATHWAY: null
MODELSEED_PATHWAY: null
REFERENCES: null

71. 1,2 Diacylglycerol transport via flipping (periplasm to cytoplasm, anteiso-n15:0)
   1,2-Dianteisopentadecanoyl-sn-glycerol [periplasm] -> 1,2-Dianteisopentadecanoyl-sn-glycerol [cytosol]
   Genes: null
   Note: PROTEIN_ASSOCIATION: null
PROTEIN_CLASS: null
SOURCE: Curation
DGR: null
DGR_ERROR: null
KEGG: null
METACYC: null
BIGG: null
IMO1056: null
KEGG_PATHWAY: null
METACYC_PATHWAY: null
MODELSEED_PATHWAY: null
REFERENCES: null

72. 2-Acyl-sn-glycero-3-phosphate (anteiso-n15:0) import via facilitated diffusion (periplasm to cytoplasm)
   2-12-Methyltetradecanoyl-sn-glycerol 3-phosphate [periplasm] -> 2-12-Methyltetradecanoyl-sn-glycerol 3-phosphate [cytosol]
   Genes: PA3267
   Note: PROTEIN_ASSOCIATION: PA3267
PROTEIN_CLASS: 2.A.1.42
SOURCE: Curation
DGR: null
DGR_ERROR: null
KEGG: null
METACYC: null
BIGG: null
IMO1056: null
KEGG_PATHWAY: null
METACYC_PATHWAY: null
MODELSEED_PATHWAY: null
REFERENCES: null

73. 2-Acyl-sn-glycero-3-phosphoethanolamine (anteiso-n15:0) import via facilitated diffusion (periplasm to cytoplasm)
   2-12-Methyltetradecanoyl-sn-glycero-3-phosphoethanolamine [periplasm] -> 2-12-Methyltetradecanoyl-sn-glycero-3-phosphoethanolamine [cytosol]
   Genes: PA3267
   Note: PROTEIN_ASSOCIATION: PA3267
PROTEIN_CLASS: 2.A.1.42
SOURCE: Curation
DGR: null
DGR_ERROR: null
KEGG: null
METACYC: null
BIGG: null
IMO1056: null
KEGG_PATHWAY: null
METACYC_PATHWAY: null
MODELSEED_PATHWAY: null
REFERENCES: null

74. 2-Acyl-sn-glycero-3-phosphoglycerol (anteiso-n15:0) import via facilitated diffusion (periplasm to cytoplasm)
   2-Acyl-sn-glycero-3-phosphoglycerol 12-Methyltetradecanoyl [periplasm] -> 2-Acyl-sn-glycero-3-phosphoglycerol 12-Methyltetradecanoyl [cytosol]
   Genes: PA3267
   Note: PROTEIN_ASSOCIATION: PA3267
PROTEIN_CLASS: 2.A.1.42
SOURCE: Curation
DGR: null
DGR_ERROR: null
KEGG: null
METACYC: null
BIGG: null
IMO1056: null
KEGG_PATHWAY: null
METACYC_PATHWAY: null
MODELSEED_PATHWAY: null
REFERENCES: null

75. 2-Acyl-sn-glycero-3-phosphocholine (anteiso-n15:0) import via facilitated diffusion (periplasm to cytoplasm)
   2-Acyl-sn-glycero-3-phosphocholine 12-Methyltetradecanoyl [periplasm] -> 2-Acyl-sn-glycero-3-phosphocholine 12-Methyltetradecanoyl [cytosol]
   Genes: PA3267
   Note: PROTEIN_ASSOCIATION: PA3267
PROTEIN_CLASS: 2.A.1.42
SOURCE: Curation
DGR: null
DGR_ERROR: null
KEGG: null
METACYC: null
BIGG: null
IMO1056: null
KEGG_PATHWAY: null
METACYC_PATHWAY: null
MODELSEED_PATHWAY: null
REFERENCES: null

76. 1,2 Diacylglycerol transport via flipping (periplasm to cytoplasm, iso-n15:0)
   1,2-Diisopentadecanoyl-sn-glycerol [periplasm] -> 1,2-Diisopentadecanoyl-sn-glycerol [cytosol]
   Genes: null
   Note: PROTEIN_ASSOCIATION: null
PROTEIN_CLASS: null
SOURCE: Curation
DGR: null
DGR_ERROR: null
KEGG: null
METACYC: null
BIGG: null
IMO1056: null
KEGG_PATHWAY: null
METACYC_PATHWAY: null
MODELSEED_PATHWAY: null
REFERENCES: null

77. 2-Acyl-sn-glycero-3-phosphate (iso-n15:0) import via facilitated diffusion (periplasm to cytoplasm)
   2-13-Methyltetradecanoyl-sn-glycerol 3-phosphate [periplasm] -> 2-13-Methyltetradecanoyl-sn-glycerol 3-phosphate [cytosol]
   Genes: PA3267
   Note: PROTEIN_ASSOCIATION: PA3267
PROTEIN_CLASS: 2.A.1.42
SOURCE: Curation
DGR: null
DGR_ERROR: null
KEGG: null
METACYC: null
BIGG: null
IMO1056: null
KEGG_PATHWAY: null
METACYC_PATHWAY: null
MODELSEED_PATHWAY: null
REFERENCES: null

78. 2-Acyl-sn-glycero-3-phosphoethanolamine (iso-n15:0) import via facilitated diffusion (periplasm to cytoplasm)
   2-13-Methyltetradecanoyl-sn-glycero-3-phosphoethanolamine [periplasm] -> 2-13-Methyltetradecanoyl-sn-glycero-3-phosphoethanolamine [cytosol]
   Genes: PA3267
   Note: PROTEIN_ASSOCIATION: PA3267
PROTEIN_CLASS: 2.A.1.42
SOURCE: Curation
DGR: null
DGR_ERROR: null
KEGG: null
METACYC: null
BIGG: null
IMO1056: null
KEGG_PATHWAY: null
METACYC_PATHWAY: null
MODELSEED_PATHWAY: null
REFERENCES: null

79. 2-Acyl-sn-glycero-3-phosphoglycerol (iso-n15:0) import via facilitated diffusion (periplasm to cytoplasm)
   2-Acyl-sn-glycero-3-phosphoglycerol 13-Methyltetradecanoyl [periplasm] -> 2-Acyl-sn-glycero-3-phosphoglycerol 13-Methyltetradecanoyl [cytosol]
   Genes: PA3267
   Note: PROTEIN_ASSOCIATION: PA3267
PROTEIN_CLASS: 2.A.1.42
SOURCE: Curation
DGR: null
DGR_ERROR: null
KEGG: null
METACYC: null
BIGG: null
IMO1056: null
KEGG_PATHWAY: null
METACYC_PATHWAY: null
MODELSEED_PATHWAY: null
REFERENCES: null

80. 2-Acyl-sn-glycero-3-phosphocholine (iso-n15:0) import via facilitated diffusion (periplasm to cytoplasm)
   2-Acyl-sn-glycero-3-phosphocholine 13-Methyltetradecanoyl [periplasm] -> 2-Acyl-sn-glycero-3-phosphocholine 13-Methyltetradecanoyl [cytosol]
   Genes: PA3267
   Note: PROTEIN_ASSOCIATION: PA3267
PROTEIN_CLASS: 2.A.1.42
SOURCE: Curation
DGR: null
DGR_ERROR: null
KEGG: null
METACYC: null
BIGG: null
IMO1056: null
KEGG_PATHWAY: null
METACYC_PATHWAY: null
MODELSEED_PATHWAY: null
REFERENCES: null

81. 1,2 Diacylglycerol transport via flipping (periplasm to cytoplasm, iso-n16:0)
   1,2-Diisohexadecanoyl-sn-glycerol [periplasm] -> 1,2-Diisohexadecanoyl-sn-glycerol [cytosol]
   Genes: null
   Note: PROTEIN_ASSOCIATION: null
PROTEIN_CLASS: null
SOURCE: Curation
DGR: null
DGR_ERROR: null
KEGG: null
METACYC: null
BIGG: null
IMO1056: null
KEGG_PATHWAY: null
METACYC_PATHWAY: null
MODELSEED_PATHWAY: null
REFERENCES: null

82. 2-Acyl-sn-glycero-3-phosphate (iso-n16:0) import via facilitated diffusion (periplasm to cytoplasm)
   2-14-Methylpentadecanoyl-sn-glycerol 3-phosphate [periplasm] -> 2-14-Methylpentadecanoyl-sn-glycerol 3-phosphate [cytosol]
   Genes: PA3267
   Note: PROTEIN_ASSOCIATION: PA3267
PROTEIN_CLASS: 2.A.1.42
SOURCE: Curation
DGR: null
DGR_ERROR: null
KEGG: null
METACYC: null
BIGG: null
IMO1056: null
KEGG_PATHWAY: null
METACYC_PATHWAY: null
MODELSEED_PATHWAY: null
REFERENCES: null

83. 2-Acyl-sn-glycero-3-phosphoethanolamine (iso-n16:0) import via facilitated diffusion (periplasm to cytoplasm)
   2-14-Methylpentadecanoyl-sn-glycero-3-phosphoethanolamine [periplasm] -> 2-14-Methylpentadecanoyl-sn-glycero-3-phosphoethanolamine [cytosol]
   Genes: PA3267
   Note: PROTEIN_ASSOCIATION: PA3267
PROTEIN_CLASS: 2.A.1.42
SOURCE: Curation
DGR: null
DGR_ERROR: null
KEGG: null
METACYC: null
BIGG: null
IMO1056: null
KEGG_PATHWAY: null
METACYC_PATHWAY: null
MODELSEED_PATHWAY: null
REFERENCES: null

84. 2-Acyl-sn-glycero-3-phosphoglycerol (iso-n16:0) import via facilitated diffusion (periplasm to cytoplasm)
   2-Acyl-sn-glycero-3-phosphoglycerol 14-Methylpentadecanoyl [periplasm] -> 2-Acyl-sn-glycero-3-phosphoglycerol 14-Methylpentadecanoyl [cytosol]
   Genes: PA3267
   Note: PROTEIN_ASSOCIATION: PA3267
PROTEIN_CLASS: 2.A.1.42
SOURCE: Curation
DGR: null
DGR_ERROR: null
KEGG: null
METACYC: null
BIGG: null
IMO1056: null
KEGG_PATHWAY: null
METACYC_PATHWAY: null
MODELSEED_PATHWAY: null
REFERENCES: null

85. 2-Acyl-sn-glycero-3-phosphocholine (iso-n16:0) import via facilitated diffusion (periplasm to cytoplasm)
   2-Acyl-sn-glycero-3-phosphocholine 14-Methylpentadecanoyl [periplasm] -> 2-Acyl-sn-glycero-3-phosphocholine 14-Methylpentadecanoyl [cytosol]
   Genes: PA3267
   Note: PROTEIN_ASSOCIATION: PA3267
PROTEIN_CLASS: 2.A.1.42
SOURCE: Curation
DGR: null
DGR_ERROR: null
KEGG: null
METACYC: null
BIGG: null
IMO1056: null
KEGG_PATHWAY: null
METACYC_PATHWAY: null
MODELSEED_PATHWAY: null
REFERENCES: null

86. 1,2 Diacylglycerol transport via flipping (periplasm to cytoplasm, anteiso-n17:0)
   1,2-Dianteisoheptadecanoyl-sn-glycerol [periplasm] -> 1,2-Dianteisoheptadecanoyl-sn-glycerol [cytosol]
   Genes: null
   Note: PROTEIN_ASSOCIATION: null
PROTEIN_CLASS: null
SOURCE: Curation
DGR: null
DGR_ERROR: null
KEGG: null
METACYC: null
BIGG: null
IMO1056: null
KEGG_PATHWAY: null
METACYC_PATHWAY: null
MODELSEED_PATHWAY: null
REFERENCES: null

87. 2-Acyl-sn-glycero-3-phosphate (anteiso-n17:0) import via facilitated diffusion (periplasm to cytoplasm)
   2-14-Methylhexadecanoyl-sn-glycerol 3-phosphate [periplasm] -> 2-14-Methylhexadecanoyl-sn-glycerol 3-phosphate [cytosol]
   Genes: PA3267
   Note: PROTEIN_ASSOCIATION: PA3267
PROTEIN_CLASS: 2.A.1.42
SOURCE: Curation
DGR: null
DGR_ERROR: null
KEGG: null
METACYC: null
BIGG: null
IMO1056: null
KEGG_PATHWAY: null
METACYC_PATHWAY: null
MODELSEED_PATHWAY: null
REFERENCES: null

88. 2-Acyl-sn-glycero-3-phosphoethanolamine (anteiso-n17:0) import via facilitated diffusion (periplasm to cytoplasm)
   2-14-Methylhexadecanoyl-sn-glycero-3-phosphoethanolamine [periplasm] -> 2-14-Methylhexadecanoyl-sn-glycero-3-phosphoethanolamine [cytosol]
   Genes: PA3267
   Note: PROTEIN_ASSOCIATION: PA3267
PROTEIN_CLASS: 2.A.1.42
SOURCE: Curation
DGR: null
DGR_ERROR: null
KEGG: null
METACYC: null
BIGG: null
IMO1056: null
KEGG_PATHWAY: null
METACYC_PATHWAY: null
MODELSEED_PATHWAY: null
REFERENCES: null

89. 2-Acyl-sn-glycero-3-phosphoglycerol (anteiso-n17:0) import via facilitated diffusion (periplasm to cytoplasm)
   2-Acyl-sn-glycero-3-phosphoglycerol 14-Methylhexadecanoyl [periplasm] -> 2-Acyl-sn-glycero-3-phosphoglycerol 14-Methylhexadecanoyl [cytosol]
   Genes: PA3267
   Note: PROTEIN_ASSOCIATION: PA3267
PROTEIN_CLASS: 2.A.1.42
SOURCE: Curation
DGR: null
DGR_ERROR: null
KEGG: null
METACYC: null
BIGG: null
IMO1056: null
KEGG_PATHWAY: null
METACYC_PATHWAY: null
MODELSEED_PATHWAY: null
REFERENCES: null

90. 2-Acyl-sn-glycero-3-phosphocholine (anteiso-n17:0) import via facilitated diffusion (periplasm to cytoplasm)
   2-Acyl-sn-glycero-3-phosphocholine 14-Methylhexadecanoyl [periplasm] -> 2-Acyl-sn-glycero-3-phosphocholine 14-Methylhexadecanoyl [cytosol]
   Genes: PA3267
   Note: PROTEIN_ASSOCIATION: PA3267
PROTEIN_CLASS: 2.A.1.42
SOURCE: Curation
DGR: null
DGR_ERROR: null
KEGG: null
METACYC: null
BIGG: null
IMO1056: null
KEGG_PATHWAY: null
METACYC_PATHWAY: null
MODELSEED_PATHWAY: null
REFERENCES: null

91. Pseudomonas aeruginosa O5 antigen export via flipping (cytoplasm tio periplasm)
   Pseudomonas aeruginosa LPS - O5 antigen [cytosol] -> Pseudomonas aeruginosa LPS - O5 antigen [periplasm]
   Genes: wzx
   Note: PROTEIN_ASSOCIATION: Wzx
PROTEIN_CLASS: null
SOURCE: Curation
DGR: null
DGR_ERROR: null
KEGG: R10141
METACYC: null
BIGG: null
IMO1056: null
KEGG_PATHWAY: null
METACYC_PATHWAY: null
MODELSEED_PATHWAY: null
REFERENCES: null

92. Undecaprenyl phosphate alpha-L-Ara4N export via flippase (cytoplasm to periplasm)
   Undecaprenyl phosphate alpha-L-Ara4N [cytosol] -> Undecaprenyl phosphate alpha-L-Ara4N [periplasm]
   Genes: arnE and arnF
   Note: PROTEIN_ASSOCIATION: ArnE and ArnF
PROTEIN_CLASS: null
SOURCE: Curation
DGR: null
DGR_ERROR: null
KEGG: null
METACYC: null
BIGG: null
IMO1056: null
KEGG_PATHWAY: null
METACYC_PATHWAY: null
MODELSEED_PATHWAY: null
REFERENCES: null

93. Formate transport via Formate/nitrite transporter (periplasmic to cytosol)
   Formate [periplasm] <-> Formate [cytosol]
   Genes: PA2777
   Note: PROTEIN_ASSOCIATION: PA2777
PROTEIN_CLASS: 2.A.44
SOURCE: Curation
DGR: 0
DGR_ERROR: 2
KEGG: null
METACYC: TRANS-RXN-1.cp
BIGG: FORtppi
IMO1056: null
KEGG_PATHWAY: null
METACYC_PATHWAY: null
MODELSEED_PATHWAY: null
REFERENCES: null

94. (S)-Propane-1,2-diol facilitated transport (periplasm)
   1,2-Propanediol [periplasm] <-> 1,2-Propanediol [cytosol]
   Genes: glpF
   Note: PROTEIN_ASSOCIATION: GlpF
PROTEIN_CLASS: 1.A.8.1|1.A.8.2
SOURCE: Curation
DGR: 0
DGR_ERROR: 2
KEGG: null
METACYC: null
BIGG: 12PPDStpp
IMO1056: null
KEGG_PATHWAY: null
METACYC_PATHWAY: null
MODELSEED_PATHWAY: null
REFERENCES: null

95. Alaninamide transport via proton symport (periplasmic to cytoplasmic)
   (2S)-1-amino-1-oxopropan-2-aminium [periplasm] <-> (2S)-1-amino-1-oxopropan-2-aminium [cytosol]
   Genes: PA3362
   Note: PROTEIN_ASSOCIATION: PA3362
PROTEIN_CLASS: 1.A.29.1.1
SOURCE: Curation
DGR: 0
DGR_ERROR: 2
KEGG: null
METACYC: null
BIGG: null
IMO1056: null
KEGG_PATHWAY: null
METACYC_PATHWAY: null
MODELSEED_PATHWAY: null
REFERENCES: null

96. Phenethylamine transport via facilitated diffusion (periplasmic to cytoplasmic)
   Phenethylamine [periplasm] <-> Phenethylamine [cytosol]
   Genes: PA3362
   Note: PROTEIN_ASSOCIATION: PA3362
PROTEIN_CLASS: 1.A.29.1.1
SOURCE: Curation
DGR: 0
DGR_ERROR: 2
KEGG: null
METACYC: null
BIGG: null
IMO1056: null
KEGG_PATHWAY: null
METACYC_PATHWAY: null
MODELSEED_PATHWAY: null
REFERENCES: null

97. Glucuronamide transport via facilitated diffusion (periplasmic to cytoplasmic)
   Glucuronamide [periplasm] <-> Glucuronamide [cytosol]
   Genes: PA3362
   Note: PROTEIN_ASSOCIATION: PA3362
PROTEIN_CLASS: 1.A.29.1.1
SOURCE: Curation
DGR: 0
DGR_ERROR: 2
KEGG: null
METACYC: null
BIGG: null
IMO1056: null
KEGG_PATHWAY: null
METACYC_PATHWAY: null
MODELSEED_PATHWAY: null
REFERENCES: null

98. D,L-lactamide transport via facilitated diffusion (periplasmic to cytoplasmic)
   D,L-lactamide [periplasm] <-> D,L-lactamide [cytosol]
   Genes: PA3362
   Note: PROTEIN_ASSOCIATION: PA3362
PROTEIN_CLASS: 1.A.29.1.1
SOURCE: Curation
DGR: 0
DGR_ERROR: 2
KEGG: null
METACYC: null
BIGG: null
IMO1056: null
KEGG_PATHWAY: null
METACYC_PATHWAY: null
MODELSEED_PATHWAY: null
REFERENCES: null

99. D-glucose 6 phosphate transport via facilitated diffusion (extracellular to periplasm)
   H+ [periplasm] + D-glucose-6-phosphate [periplasm] <-> H+ [cytosol] + D-glucose-6-phosphate [cytosol]
   Genes: null
   Note: PROTEIN_ASSOCIATION: null
PROTEIN_CLASS: null
SOURCE: Curation
DGR: 0
DGR_ERROR: 2
KEGG: null
METACYC: null
BIGG: null
IMO1056: null
KEGG_PATHWAY: null
METACYC_PATHWAY: null
MODELSEED_PATHWAY: null
REFERENCES: null

Subsystem: Facilitated diffusion across CM